Path2Models BMID000000142817: genome-scale metabolic model of Helicobacter pylori Rif2
Generated automatically from KEGG and MetaCyc with the SuBliMinaL Toolbox for the Path2Models project (PMID 24180668). The file also holds 696 placeholder transport steps without genes, one for each metabolite, which are not listed.

The model has 605 reactions, 1334 metabolites and 329 genes. Metabolites by compartment: intracellular 651, extracellular 650, biomass 33.
The model assigns no subsystems; reactions are grouped by the KEGG pathway of their KEGG reaction, so a group may be only a fragment of its pathway. Arrows are two-way because the pipeline did not curate directions.

Subsystems (reactions, genes):
- Purine metabolism: 58, 36
- Fatty acid biosynthesis: 42, 10
- Pyrimidine metabolism: 38, 34
- Glycolysis / Gluconeogenesis: 29, 22
- Arginine and proline metabolism: 29, 15
- Phenylalanine, tyrosine and tryptophan biosynthesis: 27, 17
- Amino sugar and nucleotide sugar metabolism: 24, 19
- Aminoacyl-tRNA biosynthesis: 23, 26
- Alanine, aspartate and glutamate metabolism: 22, 14
- Cysteine and methionine metabolism: 21, 16
- Pyruvate metabolism: 20, 24
- Lipopolysaccharide biosynthesis: 20, 17
- Glycerophospholipid metabolism: 19, 12
- Folate biosynthesis: 19, 13
- Methane metabolism: 18, 18
- Pentose phosphate pathway: 18, 14
- Citrate cycle (TCA cycle): 18, 15
- Carbon fixation pathways in prokaryotes: 16, 26
- Terpenoid backbone biosynthesis: 16, 11
- Pantothenate and CoA biosynthesis: 16, 10
- Biotin metabolism: 16, 10
- Glycine, serine and threonine metabolism: 15, 13
- Glyoxylate and dicarboxylate metabolism: 15, 11
- Carbon fixation in photosynthetic organisms: 13, 11
- Lysine biosynthesis: 13, 11
- Peptidoglycan biosynthesis: 13, 9
- Reactions with no subsystem: 12, 21
- Nicotinate and nicotinamide metabolism: 12, 7
- Porphyrin and chlorophyll metabolism: 12, 13
- Valine, leucine and isoleucine biosynthesis: 11, 2
- Fructose and mannose metabolism: 10, 7
- Glutathione metabolism: 10, 5
- Nitrogen metabolism: 10, 8
- Thiamine metabolism: 10, 7
- Valine, leucine and isoleucine degradation: 9, 12
- Ubiquinone and other terpenoid-quinone biosynthesis: 9, 5
- One carbon pool by folate: 9, 5
- Riboflavin metabolism: 9, 6
- Propanoate metabolism: 8, 14
- Cyanoamino acid metabolism: 6, 4
- D-Glutamine and D-glutamate metabolism: 6, 6
- Phenylalanine metabolism: 6, 3
- Starch and sucrose metabolism: 5, 4
- Galactose metabolism: 5, 4
- Butanoate metabolism: 5, 10
- Biosynthesis of unsaturated fatty acids: 5, 4
- Taurine and hypotaurine metabolism: 5, 7
- Selenocompound metabolism: 5, 5
- Glycerolipid metabolism: 4, 4
- Ether lipid metabolism: 4, 1
- Tryptophan metabolism: 3, 4
- Glucosinolate biosynthesis: 3, 1
- beta-Alanine metabolism: 3, 3
- Tyrosine metabolism: 3, 1
- Vitamin B6 metabolism: 3, 3
- Pentose and glucuronate interconversions: 2, 2
- Fatty acid degradation: 2, 1
- Synthesis and degradation of ketone bodies: 2, 3
- Benzoate degradation: 2, 2
- Sulfur metabolism: 2, 2
- Tropane, piperidine and pyridine alkaloid biosynthesis: 2, 1
- Styrene degradation: 2, 1
- Novobiocin biosynthesis: 2, 2
- Isoquinoline alkaloid biosynthesis: 2, 1
- D-Alanine metabolism: 2, 2
- Streptomycin biosynthesis: 2, 2
- Arachidonic acid metabolism: 2, 2
- alpha-Linolenic acid metabolism: 2, 1
- Inositol phosphate metabolism: 1, 1
- Fatty acid elongation: 1, 1
- Lysine degradation: 1, 1
- Atrazine degradation: 1, 2
- Dioxin degradation: 1, 1
- Benzoxazinoid biosynthesis: 1, 1
- Butirosin and neomycin biosynthesis: 1, 1
- Tetracycline biosynthesis: 1, 4
- Aflatoxin biosynthesis: 1, 4
- Linoleic acid metabolism: 1, 1
- Zeatin biosynthesis: 1, 1
- Xylene degradation: 1, 1
- Biosynthesis of ansamycins: 1, 1
- Phosphonate and phosphinate metabolism: 1, 1
- Aminobenzoate degradation: 1, 1
- Nitrotoluene degradation: 1, 4

Biomass reaction BIOMASS_REACTION: glycine + L-tyrosine zwitterion + L-aspartate(1-) + L-lysinium(1+) + L-threonine zwitterion + L-isoleucine zwitterion + L-leucine zwitterion + L-valine zwitterion + L-argininium(1+) + L-asparagine zwitterion + glutamate(1-) + L-glutamine zwitterion + L-proline + L-histidine zwitterion + L-alanine zwitterion + L-serine + L-cysteine zwitterion + L-methionine zwitterion + L-phenylalanine + L-tryptophan zwitterion + AMP + GMP(3-) + CMP + UMP(2-) + dAMP + dGMP(2-) + dCMP(2-) + dTMP + glycogen + ATP => ADP + phosphate + biomass